AGORA 1.03 Corynebacterium propinquum DSM 44285: Oxidative phosphorylation
Organism: Corynebacterium propinquum DSM 44285
5 reactions and 7 genes.

1. Cytochrome Cbb3 oxidase (Ubiquinol) (CCOuq)
   4 proton [cytosol] + 0.5 O2 [cytosol] + Ubiquinol-8 [cytosol] → Water [cytosol] + 4 proton [extracellular space] + Ubiquinone-8 [cytosol]
   Genes: 1121367.3.peg.1001 and 1121367.3.peg.1396 and 1121367.3.peg.999

2. cytochrome-c oxidase (2 protons) (CYO1b)
   2 Ferrocytochrome C + 2 proton + 0.5 O2 → 2 Ferricytochrome c + Water  (cytosol)
   Genes: g.29586.CDS.1400 or g.29586.CDS.1082 or g.29586.CDS.1836

3. cytochrome-c oxidase (H+/e- = 2) (CYOO3), EC 1.9.3.1
   2 Ferrocytochrome C [cytosol] + 6 proton [cytosol] + 0.5 O2 [cytosol] → 2 Ferricytochrome c [cytosol] + Water [cytosol] + 4 proton [extracellular space]
   Genes: g.29586.CDS.1836 and unknown gene and g.29586.CDS.1400 and g.29586.CDS.1082

4. Cytochrome oxidase, proton pump (Menaquinol) (CYOmq)
   4 proton [cytosol] + Menaquinol 8 [cytosol] + 0.5 O2 [cytosol] → Water [cytosol] + 4 proton [extracellular space] + Menaquinone 8 [cytosol]
   Genes: 1121367.3.peg.1001 and 1121367.3.peg.1396 and 1121367.3.peg.999

5. Inorganic Diphosphatase (PPA), EC 3.6.1.1
   Water + Diphosphate → proton + 2 hydrogenphosphate  (cytosol)
   Genes: g.29586.CDS.1003

Genes: 1121367.3.peg.1001, 1121367.3.peg.1396, 1121367.3.peg.999, g.29586.CDS.1400, g.29586.CDS.1082, g.29586.CDS.1836, g.29586.CDS.1003